A KEGG organism pathway
Organism: Saccharothrix camelliae (Prokaryotes > Bacteria > Actinomycetota > Saccharothrix)
Derived from the reference map by orthology, which does not show that the pathway is active here.
Only part of this genome's gene assignments is listed here.

Reaction sequence 1 (genes listed for only part of it):
1. D-Fructose 6-phosphate <=> D-Glucosamine 6-phosphate. L-Glutamine + D-Fructose 6-phosphate <=> L-Glutamate + D-Glucosamine 6-phosphate (R00768, EC 2.6.1.16). Catalysed by glutamine---fructose-6-phosphate transaminase (isomerizing): glmS (AB0F89_10380).
2. D-Glucosamine 6-phosphate <=> alpha-D-Glucosamine 1-phosphate. Reaction R02060.
3. alpha-D-Glucosamine 1-phosphate <=> N-Acetyl-alpha-D-glucosamine 1-phosphate. Acetyl-CoA + alpha-D-Glucosamine 1-phosphate <=> CoA + N-Acetyl-alpha-D-glucosamine 1-phosphate (R05332, EC 2.3.1.157). Catalysed by bifunctional UDP-N-acetylglucosamine pyrophosphorylase / glucosamine-1-phosphate N-acetyltransferase: glmU (AB0F89_03610).
4. N-Acetyl-alpha-D-glucosamine 1-phosphate <=> UDP-N-acetyl-alpha-D-glucosamine. UTP + N-Acetyl-alpha-D-glucosamine 1-phosphate <=> Diphosphate + UDP-N-acetyl-alpha-D-glucosamine (R00416, EC 2.7.7.23). Catalysed by bifunctional UDP-N-acetylglucosamine pyrophosphorylase / glucosamine-1-phosphate N-acetyltransferase: glmU.
5. UDP-N-acetyl-alpha-D-glucosamine <=> UDP-N-acetyl-3-(1-carboxyvinyl)-D-glucosamine. Phosphoenolpyruvate + UDP-N-acetyl-alpha-D-glucosamine <=> UDP-N-acetyl-3-(1-carboxyvinyl)-D-glucosamine + Orthophosphate (R00660, EC 2.5.1.7). Catalysed by UDP-N-acetylglucosamine 1-carboxyvinyltransferase: murA (AB0F89_13260).
6. UDP-N-acetyl-3-(1-carboxyvinyl)-D-glucosamine <=> UDP-N-acetylmuramate. Reaction R03191 or R03192.

Reaction sequence 2 (genes listed for only part of it):
1. Ammonia <=> L-Glutamine. ATP + L-Glutamate + Ammonia <=> ADP + Orthophosphate + L-Glutamine (R00253, EC 6.3.1.2). Catalysed by glutamine synthetase: glnA (AB0F89_02040), glnA (AB0F89_02130).
2. L-Glutamine <=> Carbamoyl phosphate. 2 ATP + L-Glutamine + HCO3- + H2O <=> 2 ADP + Orthophosphate + L-Glutamate + Carbamoyl phosphate (R00575, EC 6.3.5.5). Catalysed by carbamoyl-phosphate synthase large subunit: carB (AB0F89_18215).
3. Carbamoyl phosphate <=> L-Citrulline. Reaction R01398.
4. L-Citrulline <=> N-(L-Arginino)succinate. ATP + L-Citrulline + L-Aspartate <=> AMP + Diphosphate + N-(L-Arginino)succinate (R01954, EC 6.3.4.5). Catalysed by argininosuccinate synthase: argG (AB0F89_30115).
5. N-(L-Arginino)succinate <=> L-Arginine. Reaction R01086.
6. L-Arginine <=> CO2 + Ammonia. Reaction R13308.

Reaction sequence 3 (genes listed for only part of it):
1. beta-D-Glucose 6-phosphate <=> D-Glucono-1,5-lactone 6-phosphate. beta-D-Glucose 6-phosphate + NADP+ <=> D-Glucono-1,5-lactone 6-phosphate + NADPH + H+ (R02736, EC 1.1.1.363, 1.1.1.49). Catalysed by glucose-6-phosphate 1-dehydrogenase: zwf (AB0F89_18440). Alternatively: beta-D-Glucose 6-phosphate + NAD+ <=> D-Glucono-1,5-lactone 6-phosphate + NADH + H+ (R10907, EC 1.1.1.363). Catalysed by glucose-6-phosphate 1-dehydrogenase: zwf.
2. D-Glucono-1,5-lactone 6-phosphate <=> 6-Phospho-D-gluconate. Reaction R02035.
3. 6-Phospho-D-gluconate <=> D-Ribulose 5-phosphate. 6-Phospho-D-gluconate + NADP+ <=> D-Ribulose 5-phosphate + CO2 + NADPH + H+ (R01528, EC 1.1.1.44). Catalysed by 6-phosphogluconate dehydrogenase: gnd (AB0F89_07315). Alternatively: 6-Phospho-D-gluconate + NAD+ <=> D-Ribulose 5-phosphate + CO2 + NADH + H+ (R10221, EC 1.1.1.343). Catalysed by 6-phosphogluconate dehydrogenase: gnd.

Reaction sequence 4 (genes listed for only part of it):
1. L-Methionine <=> S-Adenosyl-L-methionine. Orthophosphate + Diphosphate + S-Adenosyl-L-methionine <=> ATP + L-Methionine + H2O (R00177, EC 2.5.1.6). Catalysed by S-adenosylmethionine synthetase: metK (AB0F89_18245).
2. S-Adenosyl-L-methionine <=> S-Adenosyl-L-homocysteine. Reaction R04858.
3. S-Adenosyl-L-homocysteine <=> L-Homocysteine. S-Adenosyl-L-homocysteine + H2O <=> Adenosine + L-Homocysteine (R00192, EC 3.13.2.1). Catalysed by adenosylhomocysteinase: ahcY (AB0F89_11625), ahcY (AB0F89_31960).
4. L-Serine + L-Homocysteine <=> L-Cystathionine. Reaction R01290.

Further reactions:
(R)-Methylmalonyl-CoA <=> Succinyl-CoA (R00833, EC 5.4.99.2). Catalysed by methylmalonyl-CoA mutase: scpA (AB0F89_11195).
Succinate <=> Succinyl-CoA. ATP + Succinate + CoA <=> ADP + Orthophosphate + Succinyl-CoA (R00405, EC 6.2.1.5). Catalysed by succinyl-CoA synthetase alpha subunit: sucD (AB0F89_10645); succinyl-CoA synthetase beta subunit: sucC (AB0F89_10640).
2-Oxoglutarate <=> L-Glutamate. L-Glutamate + NADP+ + H2O <=> 2-Oxoglutarate + Ammonia + NADPH + H+ (R00248, EC 1.4.1.13). Catalysed by glutamate synthase (NADPH) large chain: gltB (AB0F89_15820), gltB (AB0F89_29385).
3-Phospho-D-glyceroyl phosphate <=> D-Glyceraldehyde 3-phosphate. D-Glyceraldehyde 3-phosphate + Orthophosphate + NAD+ <=> 3-Phospho-D-glyceroyl phosphate + NADH + H+ (R01061, EC 1.2.1.12). Catalysed by glyceraldehyde 3-phosphate dehydrogenase (phosphorylating): gap (AB0F89_18385).
D-Glyceraldehyde 3-phosphate <=> Glycerone phosphate (R01015, EC 5.3.1.1). Catalysed by triosephosphate isomerase (TIM): tpiA (AB0F89_18395).
D-Fructose 1,6-bisphosphate <=> D-Fructose 6-phosphate. D-Fructose 1,6-bisphosphate + H2O <=> D-Fructose 6-phosphate + Orthophosphate (R00762, EC 3.1.3.11). Catalysed by fructose-1,6-bisphosphatase II: glpX (AB0F89_03140).
6-(Hydroxymethyl)-7,8-dihydropterin <=> 6-Hydroxymethyl-7,8-dihydropterin diphosphate. ATP + 6-(Hydroxymethyl)-7,8-dihydropterin <=> AMP + 6-Hydroxymethyl-7,8-dihydropterin diphosphate (R03503, EC 2.7.6.3). Catalysed by 2-amino-4-hydroxy-6-hydroxymethyldihydropteridine diphosphokinase: folK (AB0F89_05425).
6-(Hydroxymethyl)-7,8-dihydropterin <=> Dihydropteroate. 6-(Hydroxymethyl)-7,8-dihydropterin + 4-Aminobenzoate <=> Dihydropteroate + H2O (R03066, EC 2.5.1.15). Catalysed by dihydropteroate synthase: folP (AB0F89_02870).
6-Hydroxymethyl-7,8-dihydropterin diphosphate <=> Dihydropteroate. 6-Hydroxymethyl-7,8-dihydropterin diphosphate + 4-Aminobenzoate <=> Diphosphate + Dihydropteroate (R03067, EC 2.5.1.15). Catalysed by dihydropteroate synthase: folP.
5-Phospho-alpha-D-ribose 1-diphosphate + L-Glutamine <=> 5-Phosphoribosylamine. 5-Phosphoribosylamine + Diphosphate + L-Glutamate <=> L-Glutamine + 5-Phospho-alpha-D-ribose 1-diphosphate + H2O (R01072, EC 2.4.2.14). Catalysed by amidophosphoribosyltransferase: purF (AB0F89_08585).
5'-Phosphoribosyl-N-formylglycinamide <=> 2-(Formamido)-N1-(5'-phosphoribosyl)acetamidine. ATP + 5'-Phosphoribosyl-N-formylglycinamide + L-Glutamine + H2O <=> ADP + Orthophosphate + 2-(Formamido)-N1-(5'-phosphoribosyl)acetamidine + L-Glutamate (R04463, EC 6.3.5.3). Catalysed by phosphoribosylformylglycinamidine synthase subunit PurL: purL (AB0F89_08485).
2-(Formamido)-N1-(5'-phosphoribosyl)acetamidine <=> Aminoimidazole ribotide. ATP + 2-(Formamido)-N1-(5'-phosphoribosyl)acetamidine <=> ADP + Orthophosphate + Aminoimidazole ribotide (R04208, EC 6.3.3.1). Catalysed by phosphoribosylformylglycinamidine cyclo-ligase: purM (AB0F89_08590).
1-(5'-Phosphoribosyl)-5-amino-4-(N-succinocarboxamide)-imidazole <=> 1-(5'-Phosphoribosyl)-5-amino-4-imidazolecarboxamide. 1-(5'-Phosphoribosyl)-5-amino-4-(N-succinocarboxamide)-imidazole <=> Fumarate + 1-(5'-Phosphoribosyl)-5-amino-4-imidazolecarboxamide (R04559, EC 4.3.2.2). Catalysed by adenylosuccinate lyase: purB (AB0F89_08425).
Pyruvate <=> (S)-2-Acetolactate. (S)-2-Acetolactate + CO2 <=> 2 Pyruvate (R00226, EC 2.2.1.6). Catalysed by acetolactate synthase I/III small subunit: ilvN (AB0F89_13970).
2-Oxobutanoate <=> (S)-2-Aceto-2-hydroxybutanoate. Pyruvate + 2-Oxobutanoate <=> (S)-2-Aceto-2-hydroxybutanoate + CO2 (R08648, EC 2.2.1.6). Catalysed by acetolactate synthase I/III small subunit: ilvN.
Phosphoenolpyruvate <=> Pyruvate. ATP + Pyruvate <=> ADP + Phosphoenolpyruvate (R00200, EC 2.7.1.40). Catalysed by pyruvate kinase: pyk (AB0F89_15945).
L-Histidinol <=> L-Histidinal. L-Histidinol + NAD+ <=> L-Histidinal + NADH + H+ (R03012, EC 1.1.1.23). Catalysed by histidinol dehydrogenase: hisD (AB0F89_15660).
L-Histidinal <=> L-Histidine. L-Histidinal + H2O + NAD+ <=> L-Histidine + NADH + H+ (R01163, EC 1.1.1.23). Catalysed by histidinol dehydrogenase: hisD.
Glycine <=> Ammonia. Glycine + Tetrahydrofolate + NAD+ <=> 5,10-Methylenetetrahydrofolate + Ammonia + CO2 + NADH + H+ (R01221, EC 1.4.1.27). Catalysed by dihydrolipoyl dehydrogenase: lpdA (AB0F89_13170), lpdA (AB0F89_36805).
2,3,4,5-Tetrahydrodipicolinate <=> N-Succinyl-2-L-amino-6-oxoheptanedioate. Succinyl-CoA + 2,3,4,5-Tetrahydrodipicolinate + H2O <=> CoA + N-Succinyl-2-L-amino-6-oxoheptanedioate (R04365, EC 2.3.1.117). Catalysed by 2,3,4,5-tetrahydropyridine-2,6-dicarboxylate N-succinyltransferase: dapD (AB0F89_02905).
4-Methyl-2-oxopentanoate + Thiamin diphosphate <=> 3-Methyl-1-hydroxybutyl-ThPP + CO2 (R07601, EC 1.2.4.4). Catalysed by 2-oxoisovalerate dehydrogenase E1 component subunit alpha: pdhA (AB0F89_07895), pdhA (AB0F89_29325).
3-Methyl-1-hydroxybutyl-ThPP + Enzyme N6-(lipoyl)lysine <=> [Dihydrolipoyllysine-residue (2-methylpropanoyl)transferase] S-(3-methylbutanoyl)dihydrolipoyllysine + Thiamin diphosphate (R07602, EC 1.2.4.4). Catalysed by 2-oxoisovalerate dehydrogenase E1 component subunit alpha: pdhA.
Enzyme N6-(dihydrolipoyl)lysine <=> Enzyme N6-(lipoyl)lysine. Enzyme N6-(dihydrolipoyl)lysine + NAD+ <=> Enzyme N6-(lipoyl)lysine + NADH + H+ (R07618, EC 1.8.1.4). Catalysed by dihydrolipoyl dehydrogenase: lpdA.
2-C-Methyl-D-erythritol 2,4-cyclodiphosphate <=> 1-Hydroxy-2-methyl-2-butenyl 4-diphosphate. 2-C-Methyl-D-erythritol 2,4-cyclodiphosphate + 2 Reduced ferredoxin <=> 1-Hydroxy-2-methyl-2-butenyl 4-diphosphate + H2O + 2 Oxidized ferredoxin (R08689, EC 1.17.7.1). Catalysed by (E)-4-hydroxy-3-methylbut-2-enyl-diphosphate synthase: ispG (AB0F89_14670).
2-C-Methyl-D-erythritol 2,4-cyclodiphosphate <=> 1-Hydroxy-2-methyl-2-butenyl 4-diphosphate. 1-Hydroxy-2-methyl-2-butenyl 4-diphosphate + H2O + Oxidized flavodoxin <=> 2-C-Methyl-D-erythritol 2,4-cyclodiphosphate + Reduced flavodoxin (R10859, EC 1.17.7.3). Catalysed by (E)-4-hydroxy-3-methylbut-2-enyl-diphosphate synthase: ispG.
N-Acetyl-L-glutamate <=> N-Acetyl-L-glutamate 5-phosphate. ATP + N-Acetyl-L-glutamate <=> ADP + N-Acetyl-L-glutamate 5-phosphate (R02649, EC 2.7.2.8). Catalysed by acetylglutamate kinase: argB (AB0F89_16865).
N-Acetyl-L-glutamate 5-phosphate <=> N-Acetyl-L-glutamate 5-semialdehyde. N-Acetyl-L-glutamate 5-semialdehyde + Orthophosphate + NADP+ <=> N-Acetyl-L-glutamate 5-phosphate + NADPH + H+ (R03443, EC 1.2.1.38). Catalysed by N-acetyl-gamma-glutamyl-phosphate reductase: argC (AB0F89_16855).
2-Dehydro-3-deoxy-D-arabino-heptonate 7-phosphate <=> 3-Dehydroquinate. 2-Dehydro-3-deoxy-D-arabino-heptonate 7-phosphate <=> 3-Dehydroquinate + Orthophosphate (R03083, EC 4.2.3.4). Catalysed by 3-dehydroquinate synthase: aroB (AB0F89_18160).
Acetate <=> Acetyl-CoA. ATP + Acetate + CoA <=> AMP + Diphosphate + Acetyl-CoA (R00235, EC 6.2.1.1). Catalysed by acetyl-CoA synthetase: acs (AB0F89_05890).
Orotate + 5-Phospho-alpha-D-ribose 1-diphosphate <=> Orotidine 5'-phosphate. Orotidine 5'-phosphate + Diphosphate <=> Orotate + 5-Phospho-alpha-D-ribose 1-diphosphate (R01870, EC 2.4.2.10). Catalysed by orotate phosphoribosyltransferase: pyrE (AB0F89_08155).
Urocanate <=> 4-Imidazolone-5-propanoate. 4-Imidazolone-5-propanoate <=> Urocanate + H2O (R02914, EC 4.2.1.49). Catalysed by urocanate hydratase: hutU (AB0F89_11900).
4-Imidazolone-5-propanoate <=> N-Formimino-L-glutamate. 4-Imidazolone-5-propanoate + H2O <=> N-Formimino-L-glutamate (R02288, EC 3.5.2.7). Catalysed by imidazolonepropionase: hutI (AB0F89_11925).
(2S)-Lactyl-2-diphospho-5'-guanosine + 7,8-Didemethyl-8-hydroxy-5-deazariboflavin <=> Coenzyme F420-0. 7,8-Didemethyl-8-hydroxy-5-deazariboflavin + (2S)-Lactyl-2-diphospho-5'-guanosine <=> Coenzyme F420-0 + GMP (R09398, EC 2.7.8.28). Catalysed by LPPG:FO 2-phospho-L-lactate transferase: cofD (AB0F89_11555).
dUMP <=> dTMP. 5,10-Methylenetetrahydrofolate + dUMP + NADPH + H+ <=> Tetrahydrofolate + dTMP + NADP+ (R06613, EC 2.1.1.148). Catalysed by thymidylate synthase (FAD): thyX (AB0F89_15140).
Iminoaspartate <=> Quinolinate. Quinolinate + 2 H2O + Orthophosphate <=> Iminoaspartate + Glycerone phosphate (R04292, EC 2.5.1.72). Catalysed by quinolinate synthase: nadA (AB0F89_15620).
dTDP-glucose <=> dTDP-4-oxo-6-deoxy-D-glucose. dTDP-glucose <=> dTDP-4-oxo-6-deoxy-D-glucose + H2O (R06513, EC 4.2.1.46). Catalysed by dTDP-glucose 4,6-dehydratase: rfbB (AB0F89_11460).
N6-(1,2-Dicarboxyethyl)-AMP <=> AMP. N6-(1,2-Dicarboxyethyl)-AMP <=> Fumarate + AMP (R01083, EC 4.3.2.2). Catalysed by adenylosuccinate lyase: purB.
Xanthosine 5'-phosphate <=> GMP. ATP + Xanthosine 5'-phosphate + Ammonia <=> AMP + Diphosphate + GMP (R01230, EC 6.3.5.2). Catalysed by GMP synthase (glutamine-hydrolysing): guaA (AB0F89_10535).
Xanthosine 5'-phosphate <=> GMP. ATP + Xanthosine 5'-phosphate + L-Glutamine + H2O <=> AMP + Diphosphate + GMP + L-Glutamate (R01231, EC 6.3.5.2). Catalysed by GMP synthase (glutamine-hydrolysing): guaA.
Sulfate <=> Adenylyl sulfate. ATP + Sulfate <=> Diphosphate + Adenylyl sulfate (R00529, EC 2.7.7.4). Catalysed by sulfate adenylyltransferase subunit 2: cysD (AB0F89_00005), cysD (AB0F89_23945).
(R)-2-Methylmalate <=> 2-Methylmaleate. (R)-2-Methylmalate <=> 2-Methylmaleate + H2O (R03896, EC 4.2.1.35). Catalysed by 3-isopropylmalate/(R)-2-methylmalate dehydratase large subunit: leuC (AB0F89_14060); 3-isopropylmalate/(R)-2-methylmalate dehydratase small subunit: leuD (AB0F89_14065).
2-Methylmaleate <=> D-erythro-3-Methylmalate. 2-Methylmaleate + H2O <=> D-erythro-3-Methylmalate (R03898, EC 4.2.1.35). Catalysed by 3-isopropylmalate/(R)-2-methylmalate dehydratase large subunit: leuC; 3-isopropylmalate/(R)-2-methylmalate dehydratase small subunit: leuD.
Dihydrolipoylprotein <=> Lipoylprotein. Dihydrolipoylprotein + NAD+ <=> Lipoylprotein + NADH + H+ (R03815, EC 1.8.1.4). Catalysed by dihydrolipoyl dehydrogenase: lpdA.
cis-4-Hydroxy-D-proline <=> 1-Pyrroline-4-hydroxy-2-carboxylate. cis-4-Hydroxy-D-proline + Acceptor <=> 1-Pyrroline-4-hydroxy-2-carboxylate + Reduced acceptor (R11428, EC 1.5.99.-). Catalysed by D-hydroxyproline dehydrogenase subunit alpha: AB0F89_23045.
O-Phospho-L-serine <=> L-Serine. O-Phospho-L-serine + H2O <=> L-Serine + Orthophosphate (R00582, EC 3.1.3.3). Catalysed by phosphoserine phosphatase: serB (AB0F89_01425).
alpha-Isopropylmalate <=> 2-Isopropylmaleate + H2O (R03968, EC 4.2.1.33). Catalysed by 3-isopropylmalate/(R)-2-methylmalate dehydratase large subunit: leuC; 3-isopropylmalate/(R)-2-methylmalate dehydratase small subunit: leuD.
(2R,3S)-3-Isopropylmalate <=> 2-Isopropylmaleate + H2O (R04001, EC 4.2.1.33). Catalysed by 3-isopropylmalate/(R)-2-methylmalate dehydratase large subunit: leuC; 3-isopropylmalate/(R)-2-methylmalate dehydratase small subunit: leuD.
Ubiquinone + NADH + H+ => Ubiquinol + NAD+. Ubiquinone + NADH + H+ + 4 H+ <=> Ubiquinol + NAD+ + 4 H+ (R11945, EC 7.1.1.2). Catalysed by NADH-quinone oxidoreductase subunit F: nuoF (AB0F89_09650); NADH-quinone oxidoreductase subunit H: nuoH (AB0F89_09660); NADH-quinone oxidoreductase subunit I: nuoI (AB0F89_09665).
D-Ribose 5-phosphate + D-Glyceraldehyde 3-phosphate + L-Glutamine <=> Pyridoxal phosphate. D-Ribose 5-phosphate + D-Glyceraldehyde 3-phosphate + L-Glutamine <=> Pyridoxal phosphate + L-Glutamate + 3 H2O + Orthophosphate (R10089, EC 4.3.3.6). Catalysed by pyridoxal 5'-phosphate synthase pdxS subunit: pdxS (AB0F89_29750).
2-Oxoadipate <=> Glutaryl-CoA. 2-Oxoadipate + CoA + NAD+ <=> Glutaryl-CoA + CO2 + NADH + H+ (R01933, EC 1.2.1.-). Catalysed by dihydrolipoyl dehydrogenase: lpdA.
Butanoyl-CoA <=> Crotonoyl-CoA. Butanoyl-CoA + NADP+ <=> Crotonoyl-CoA + NADPH + H+ (R09738, EC 1.3.1.86). Catalysed by crotonyl-CoA reductase: ccrA (AB0F89_13420).
L-Glutamate <=> L-Glutamine. L-Glutamine + H2O <=> L-Glutamate + Ammonia (R00256, EC 6.3.5.5). Catalysed by carbamoyl-phosphate synthase large subunit: carB.
2-Oxoglutarate <=> L-Glutamate. 2 L-Glutamate + NADP+ <=> L-Glutamine + 2-Oxoglutarate + NADPH + H+ (R00114, EC 1.4.1.13). Catalysed by glutamate synthase (NADPH) large chain: gltB.
Acetate <=> Acetyl adenylate. ATP + Acetate <=> Diphosphate + Acetyl adenylate (R00316, EC 6.2.1.1). Catalysed by acetyl-CoA synthetase: acs.
Acetyl adenylate <=> Acetyl-CoA. Acetyl adenylate + CoA <=> AMP + Acetyl-CoA (R00236, EC 6.2.1.1). Catalysed by acetyl-CoA synthetase: acs.
Pyruvate <=> Acetyl-CoA. Pyruvate + CoA + NAD+ <=> Acetyl-CoA + CO2 + NADH + H+ (R00209, EC 1.2.1.104). Catalysed by pyruvate dehydrogenase E1 component: aceE (AB0F89_36900); dihydrolipoyl dehydrogenase: lpdA.
Phosphoenolpyruvate <=> Pyruvate. Nucleoside triphosphate + Pyruvate <=> NDP + Phosphoenolpyruvate (R02320, EC 2.7.1.40). Catalysed by pyruvate kinase: pyk.
Enolpyruvoyl-2-diphospho-5'-guanosine <=> Dehydro coenzyme F420-0. Enolpyruvoyl-2-diphospho-5'-guanosine + 7,8-Didemethyl-8-hydroxy-5-deazariboflavin <=> GMP + Dehydro coenzyme F420-0 (R12648, EC 2.7.8.28). Catalysed by LPPG:FO 2-phospho-L-lactate transferase: cofD.
2-Oxoglutarate <=> Succinyl-CoA. 2-Oxoglutarate + CoA + NAD+ <=> Succinyl-CoA + CO2 + NADH + H+ (R08549, EC 1.2.1.105). Catalysed by dihydrolipoyl dehydrogenase: lpdA.
L-Phenylalanine <=> 2-Phenylacetamide. L-Phenylalanine + Oxygen <=> 2-Phenylacetamide + CO2 (R00698, EC 1.11.1.21). Catalysed by catalase-peroxidase: katG (AB0F89_30330).
4-Coumaryl alcohol <=> p-Hydroxyphenyl lignin (R04007, EC 1.11.1.21). Catalysed by catalase-peroxidase: katG.
Coniferyl alcohol <=> Guaiacyl lignin (R02596, EC 1.11.1.21). Catalysed by catalase-peroxidase: katG.
Sinapyl alcohol <=> Syringyl lignin (R03919, EC 1.11.1.21). Catalysed by catalase-peroxidase: katG.
Itaconate <=> Itaconyl-CoA. ATP + Itaconate + CoA <=> ADP + Orthophosphate + Itaconyl-CoA (R02404, EC 6.2.1.5). Catalysed by succinyl-CoA synthetase alpha subunit: sucD; succinyl-CoA synthetase beta subunit: sucC.
2-Deoxy-5-keto-D-gluconic acid 6-phosphate <=> 2-Deoxy-5-keto-D-gluconic acid. 2-Deoxy-5-keto-D-gluconic acid + ATP <=> 2-Deoxy-5-keto-D-gluconic acid 6-phosphate + ADP (R05661, EC 2.7.1.92). Catalysed by 5-dehydro-2-deoxygluconokinase: iolC (AB0F89_08670).
GDP <=> GTP. GTP + Pyruvate <=> GDP + Phosphoenolpyruvate (R00430, EC 2.7.1.40). Catalysed by pyruvate kinase: pyk.
Guanine <=> GMP. GMP + Diphosphate <=> Guanine + 5-Phospho-alpha-D-ribose 1-diphosphate (R01229, EC 2.4.2.8). Catalysed by hypoxanthine phosphoribosyltransferase: hpt (AB0F89_05455).
Xanthine <=> Xanthosine 5'-phosphate. Xanthosine 5'-phosphate + Diphosphate <=> Xanthine + 5-Phospho-alpha-D-ribose 1-diphosphate (R02142, EC 2.4.2.8). Catalysed by hypoxanthine phosphoribosyltransferase: hpt.
Tetrahydrofolate <=> 10-Formyltetrahydrofolate. 10-Formyltetrahydrofolate + H2O <=> Formate + Tetrahydrofolate (R00944, EC 3.5.1.10). Catalysed by formyltetrahydrofolate deformylase: purU (AB0F89_09170).
dATP <=> dADP. dATP + Pyruvate <=> dADP + Phosphoenolpyruvate (R01138, EC 2.7.1.40). Catalysed by pyruvate kinase: pyk.
IMP <=> Hypoxanthine. IMP + Diphosphate <=> Hypoxanthine + 5-Phospho-alpha-D-ribose 1-diphosphate (R01132, EC 2.4.2.8). Catalysed by hypoxanthine phosphoribosyltransferase: hpt.
3-Methyl-2-oxobutanoic acid <=> [Dihydrolipoyllysine-residue (2-methylpropanoyl)transferase] S-(2-methylpropanoyl)dihydrolipoyllysine. 3-Methyl-2-oxobutanoic acid + Enzyme N6-(lipoyl)lysine <=> [Dihydrolipoyllysine-residue (2-methylpropanoyl)transferase] S-(2-methylpropanoyl)dihydrolipoyllysine + CO2 (R01701, EC 1.2.4.4). Catalysed by 2-oxoisovalerate dehydrogenase E1 component subunit alpha: pdhA.
2-Oxobutanoate <=> 2-(alpha-Hydroxypropyl)thiamine diphosphate. 2-Oxobutanoate + Thiamin diphosphate <=> 2-(alpha-Hydroxypropyl)thiamine diphosphate + CO2 (R10996, EC 1.2.4.4). Catalysed by 2-oxoisovalerate dehydrogenase E1 component subunit alpha: pdhA.
2-(alpha-Hydroxypropyl)thiamine diphosphate <=> Enzyme N6-(S-propyldihydrolipoyl)lysine. 2-(alpha-Hydroxypropyl)thiamine diphosphate + Enzyme N6-(lipoyl)lysine <=> Enzyme N6-(S-propyldihydrolipoyl)lysine + Thiamin diphosphate (R10997, EC 1.2.4.4). Catalysed by 2-oxoisovalerate dehydrogenase E1 component subunit alpha: pdhA.
(S)-3-Methyl-2-oxopentanoic acid <=> [Dihydrolipoyllysine-residue (2-methylpropanoyl)transferase] S-(2-methylbutanoyl)dihydrolipoyllysine. (S)-3-Methyl-2-oxopentanoic acid + Enzyme N6-(lipoyl)lysine <=> [Dihydrolipoyllysine-residue (2-methylpropanoyl)transferase] S-(2-methylbutanoyl)dihydrolipoyllysine + CO2 (R04225, EC 1.2.4.4). Catalysed by 2-oxoisovalerate dehydrogenase E1 component subunit alpha: pdhA.
dCTP <=> dUTP. dCTP + H2O <=> dUTP + Ammonia (R02325, EC 3.5.4.13). Catalysed by dCTP deaminase: dcd (AB0F89_08050).
L-Arabinose <=> L-Ribulose (R01761, EC 5.3.1.4). Catalysed by L-arabinose isomerase: araA (AB0F89_32720).
3-Hydroxyanthranilate <=> Cinnavalininate. 2 3-Hydroxyanthranilate + 4 Oxygen <=> Cinnavalininate + 2 Superoxide + 2 Hydrogen peroxide + 2 H+ (R02670, EC 1.11.1.21). Catalysed by catalase-peroxidase: katG.
dGDP <=> dGTP. dGTP + Pyruvate <=> dGDP + Phosphoenolpyruvate (R01858, EC 2.7.1.40). Catalysed by pyruvate kinase: pyk.
Links Enzyme N6-(lipoyl)lysine + 4-Methyl-2-oxopentanoate and [Dihydrolipoyllysine-residue (2-methylpropanoyl)transferase] S-(3-methylbutanoyl)dihydrolipoyllysine. 4-Methyl-2-oxopentanoate + Enzyme N6-(lipoyl)lysine <=> [Dihydrolipoyllysine-residue (2-methylpropanoyl)transferase] S-(3-methylbutanoyl)dihydrolipoyllysine + CO2 (R01702, EC 1.2.4.4). Catalysed by 2-oxoisovalerate dehydrogenase E1 component subunit alpha: pdhA.
Propanoate <=> Propanoyl-CoA. ATP + Propanoate + CoA <=> AMP + Diphosphate + Propanoyl-CoA (R00925, EC 6.2.1.1). Catalysed by acetyl-CoA synthetase: acs.
D-Galactose <=> D-Tagatose (R13545, EC 5.3.1.4). Catalysed by L-arabinose isomerase: araA.
sn-Glycerol 3-phosphate <=> Glycerol. ATP + Glycerol <=> ADP + sn-Glycerol 3-phosphate (R00847, EC 2.7.1.30). Catalysed by glycerol kinase: glpK (AB0F89_11230).
Carbamate <=> Carbamoyl phosphate. ATP + Carbamate <=> ADP + Carbamoyl phosphate (R01395, EC 6.3.5.5). Catalysed by carbamoyl-phosphate synthase large subunit: carB.
Glutaminyl-tRNA <=> L-Glutamyl-tRNA(Gln). Glutaminyl-tRNA + L-Glutamate + Orthophosphate + ADP <=> L-Glutamyl-tRNA(Gln) + L-Glutamine + ATP + H2O (R03905, EC 6.3.5.7). Catalysed by aspartyl-tRNA(Asn)/glutamyl-tRNA(Gln) amidotransferase subunit B: gatB (AB0F89_13910).

Other genes on the map:
atpA (AB0F89_13225): F-type H+/Na+-transporting ATPase subunit alpha [K02111; EC 7.1.2.2, 7.2.2.1]
atpD (AB0F89_13235): F-type H+/Na+-transporting ATPase subunit beta [K02112; EC 7.1.2.2, 7.2.2.1]
AB0F89_31425: acyl-CoA desaturase [K22769; EC 1.14.19.-]

The pathway described above: Metabolic pathways - Saccharothrix camelliae
KEGG pathway scah01100
Class: Pathway map

Modules complete in this genome:
NADH:quinone oxidoreductase, prokaryotes (M00144)
UDP-GlcNAc biosynthesis, prokaryotes, Fru-6P => UDP-GlcNAc (M00909)
UDP-MurNAc biosynthesis, Fru-6P => UDP-MurNAc (M00995)
Ornithine-ammonia cycle (M00978)
